# Biosynthesis of nucleotide sugars - Paenibacillus odorifer
KEGG pathway pod01250
Organism: Paenibacillus odorifer (Prokaryotes > Bacteria > Bacilli > Paenibacillus)
Projected from a reference pathway through KEGG orthologs, so not all of it need apply to this organism.
Class: Pathway map

## UDP-MurNAc biosynthesis, Fru-6P => UDP-MurNAc (module M00995, complete in this genome)
1. D-Fructose 6-phosphate => D-Glucosamine 6-phosphate. L-Glutamine + D-Fructose 6-phosphate <=> L-Glutamate + D-Glucosamine 6-phosphate (R00768, EC 2.6.1.16). Catalysed by glutamine---fructose-6-phosphate transaminase (isomerizing): PODO_27310.
2. D-Glucosamine 6-phosphate => alpha-D-Glucosamine 1-phosphate. alpha-D-Glucosamine 1-phosphate <=> D-Glucosamine 6-phosphate (R02060, EC 5.4.2.10). Catalysed by phosphoglucosamine mutase: PODO_27315.
3. alpha-D-Glucosamine 1-phosphate => N-Acetyl-alpha-D-glucosamine 1-phosphate. Acetyl-CoA + alpha-D-Glucosamine 1-phosphate <=> CoA + N-Acetyl-alpha-D-glucosamine 1-phosphate (R05332, EC 2.3.1.157). Catalysed by bifunctional UDP-N-acetylglucosamine pyrophosphorylase / glucosamine-1-phosphate N-acetyltransferase: glmU (PODO_00240).
4. N-Acetyl-alpha-D-glucosamine 1-phosphate => UDP-N-acetyl-alpha-D-glucosamine. UTP + N-Acetyl-alpha-D-glucosamine 1-phosphate <=> Diphosphate + UDP-N-acetyl-alpha-D-glucosamine (R00416, EC 2.7.7.23). Catalysed by bifunctional UDP-N-acetylglucosamine pyrophosphorylase / glucosamine-1-phosphate N-acetyltransferase: glmU.
5. UDP-N-acetyl-alpha-D-glucosamine => UDP-N-acetyl-3-(1-carboxyvinyl)-D-glucosamine. Phosphoenolpyruvate + UDP-N-acetyl-alpha-D-glucosamine <=> UDP-N-acetyl-3-(1-carboxyvinyl)-D-glucosamine + Orthophosphate (R00660, EC 2.5.1.7). Catalysed by UDP-N-acetylglucosamine 1-carboxyvinyltransferase: PODO_00620, PODO_23315, PODO_28715.
6. UDP-N-acetyl-3-(1-carboxyvinyl)-D-glucosamine => UDP-N-acetylmuramate. UDP-N-acetylmuramate + NAD+ <=> UDP-N-acetyl-3-(1-carboxyvinyl)-D-glucosamine + NADH + H+ (R03191, EC 1.3.1.98). Catalysed by UDP-N-acetylmuramate dehydrogenase: murB (PODO_16300). Alternatively: UDP-N-acetylmuramate + NADP+ <=> UDP-N-acetyl-3-(1-carboxyvinyl)-D-glucosamine + NADPH + H+ (R03192, EC 1.3.1.98). Catalysed by UDP-N-acetylmuramate dehydrogenase: murB.

## UDP-ManNAc3NAcA biosynthesis, UDP-GlcNAc => UDP-ManNAc3NAcA (module M01035, complete in this genome)
1. UDP-N-acetyl-alpha-D-glucosamine => UDP-N-acetyl-2-amino-2-deoxy-D-glucuronate. UDP-N-acetyl-alpha-D-glucosamine + 2 NAD+ + H2O <=> UDP-N-acetyl-2-amino-2-deoxy-D-glucuronate + 2 NADH + 2 H+ (R00421, EC 1.1.1.136). Catalysed by UDP-N-acetyl-D-glucosamine dehydrogenase: PODO_28505.
2. UDP-N-acetyl-2-amino-2-deoxy-D-glucuronate => UDP-2-acetamido-2-deoxy-alpha-D-ribo-hex-3-uluronate. UDP-N-acetyl-2-amino-2-deoxy-D-glucuronate + NAD+ <=> UDP-2-acetamido-2-deoxy-alpha-D-ribo-hex-3-uluronate + NADH + H+ (R10140, EC 1.1.1.335). Catalysed by UDP-N-acetyl-2-amino-2-deoxyglucuronate dehydrogenase: PODO_28500.
3. UDP-2-acetamido-2-deoxy-alpha-D-ribo-hex-3-uluronate => UDP-2-acetamido-3-amino-2,3-dideoxy-alpha-D-glucuronate. UDP-2-acetamido-2-deoxy-alpha-D-ribo-hex-3-uluronate + L-Glutamate <=> UDP-2-acetamido-3-amino-2,3-dideoxy-alpha-D-glucuronate + 2-Oxoglutarate (R10141, EC 2.6.1.98). Catalysed by UDP-2-acetamido-2-deoxy-ribo-hexuluronate aminotransferase: PODO_28490.
4. UDP-2-acetamido-3-amino-2,3-dideoxy-alpha-D-glucuronate => UDP-2,3-diacetamido-2,3-dideoxy-alpha-D-glucuronate. Acetyl-CoA + UDP-2-acetamido-3-amino-2,3-dideoxy-alpha-D-glucuronate <=> CoA + UDP-2,3-diacetamido-2,3-dideoxy-alpha-D-glucuronate (R10100, EC 2.3.1.201). Catalysed by UDP-2-acetamido-3-amino-2,3-dideoxy-glucuronate N-acetyltransferase: PODO_28495.
5. UDP-2,3-diacetamido-2,3-dideoxy-alpha-D-glucuronate <=> UDP-2,3-diacetamido-2,3-dideoxy-alpha-D-mannuronate (R09600, EC 5.1.3.23). Catalysed by UDP-GlcNAc3NAcA epimerase: PODO_28510.

## dTDP-L-Rha biosynthesis, Glc-1P => dTDP-L-Rha (module M00793, complete in this genome)
1. D-Glucose 1-phosphate => dTDP-glucose. dTTP + D-Glucose 1-phosphate <=> Diphosphate + dTDP-glucose (R02328, EC 2.7.7.24). Catalysed by glucose-1-phosphate thymidylyltransferase: PODO_24655, PODO_25505, PODO_28130.
2. dTDP-glucose => dTDP-4-oxo-6-deoxy-D-glucose. dTDP-glucose <=> dTDP-4-oxo-6-deoxy-D-glucose + H2O (R06513, EC 4.2.1.46). Catalysed by dTDP-glucose 4,6-dehydratase: PODO_24645, PODO_28070.
3. dTDP-4-oxo-6-deoxy-D-glucose <=> dTDP-4-dehydro-beta-L-rhamnose (R06514, EC 5.1.3.13). Catalysed by dTDP-4-dehydrorhamnose 3,5-epimerase: PODO_24650, PODO_28075.
4. dTDP-4-dehydro-beta-L-rhamnose => dTDP-L-rhamnose. dTDP-L-rhamnose + NADP+ <=> dTDP-4-dehydro-beta-L-rhamnose + NADPH + H+ (R02777, EC 1.1.1.133). Catalysed by dTDP-4-dehydrorhamnose reductase: PODO_25405, PODO_28065.

## UDP-Glc biosynthesis, Glc => UDP-Glc (module M00549, complete in this genome)
1. alpha-D-Glucose => alpha-D-Glucose 6-phosphate. ATP + alpha-D-Glucose <=> ADP + alpha-D-Glucose 6-phosphate (R01786, EC 2.7.1.2). Catalysed by glucokinase: PODO_00865, PODO_13005, PODO_13710, PODO_19830.
2. alpha-D-Glucose 6-phosphate => D-Glucose 1-phosphate. D-Glucose 1-phosphate <=> alpha-D-Glucose 6-phosphate (R00959, EC 5.4.2.2). Catalysed by phosphoglucomutase: PODO_28670.
3. D-Glucose 1-phosphate => UDP-glucose. UTP + D-Glucose 1-phosphate <=> Diphosphate + UDP-glucose (R00289, EC 2.7.7.9). Catalysed by UTP--glucose-1-phosphate uridylyltransferase: PODO_02915, PODO_04685, PODO_28140.

## UDP-Gal biosynthesis, Gal => UDP-Gal (module M00554, complete in this genome)
1. alpha-D-Galactose => alpha-D-Galactose 1-phosphate. ATP + alpha-D-Galactose <=> ADP + alpha-D-Galactose 1-phosphate (R01092, EC 2.7.1.6). Catalysed by galactokinase: PODO_08180.
2. alpha-D-Galactose 1-phosphate => UDP-alpha-D-galactose. UDP-glucose + alpha-D-Galactose 1-phosphate <=> D-Glucose 1-phosphate + UDP-alpha-D-galactose (R00955, EC 2.7.7.12). Catalysed by UDPglucose--hexose-1-phosphate uridylyltransferase: PODO_08190.

## GDP-D-Rha4N biosynthesis, Fru-6P => GDP-D-Rha4N (module M01006, partly present)
1. D-Fructose 6-phosphate <=> D-Mannose 6-phosphate. D-Mannose 6-phosphate <=> D-Fructose 6-phosphate (R00772, EC 5.3.1.8). Catalysed by mannose-6-phosphate isomerase: PODO_06265.
2. D-Mannose 6-phosphate => D-Mannose 1-phosphate. Reaction R01818. No gene is listed for this step.
3. D-Mannose 1-phosphate => GDP-mannose. GTP + D-Mannose 1-phosphate <=> Diphosphate + GDP-mannose (R00885, EC 2.7.7.13). Catalysed by mannose-1-phosphate guanylyltransferase: PODO_01540, PODO_01580, PODO_04745.
4. GDP-mannose => GDP-4-dehydro-6-deoxy-D-mannose. Reaction R00888. No gene is listed for this step.
5. GDP-4-dehydro-6-deoxy-D-mannose => GDP-4-amino-4,6-dideoxy-alpha-D-mannose. GDP-4-amino-4,6-dideoxy-alpha-D-mannose + 2-Oxoglutarate <=> GDP-4-dehydro-6-deoxy-D-mannose + L-Glutamate (R10460, EC 2.6.1.102). Catalysed by perosamine synthetase: PODO_11565.

## Further reactions
UDP-N-acetyl-alpha-D-glucosamine => UDP-2-acetamido-2,6-dideoxy-beta-L-arabino-hexos-4-ulose. UDP-N-acetyl-alpha-D-glucosamine <=> UDP-2-acetamido-2,6-dideoxy-beta-L-arabino-hexos-4-ulose + H2O (R09697, EC 4.2.1.115). Catalysed by UDP-N-acetylglucosamine 4,6-dehydratase: PODO_25410.
UDP-glucose => UDP-glucuronate. UDP-glucose + H2O + 2 NAD+ <=> UDP-glucuronate + 2 NADH + 2 H+ (R00286, EC 1.1.1.22). Catalysed by UDPglucose 6-dehydrogenase: PODO_04740.
UDP-N-acetyl-alpha-D-glucosamine <=> UDP-N-acetyl-D-mannosamine (R00420, EC 5.1.3.14). Catalysed by UDP-N-acetylglucosamine 2-epimerase (non-hydrolysing): PODO_25415, PODO_28775.
UDP-glucose <=> UDP-alpha-D-galactose (R00291, EC 5.1.3.2). Catalysed by UDP-glucose 4-epimerase: PODO_08185, PODO_17660, PODO_28105.
D-Glucose 1-phosphate => ADP-glucose. ATP + D-Glucose 1-phosphate <=> Diphosphate + ADP-glucose (R00948, EC 2.7.7.27). Catalysed by glucose-1-phosphate adenylyltransferase: glgC (PODO_02935), PODO_02940, glgC (PODO_16675).
alpha-D-Glucose 6-phosphate <=> D-Fructose 6-phosphate (R13199, EC 5.3.1.9). Catalysed by glucose-6-phosphate isomerase: PODO_05895.
D-Fructose => D-Fructose 6-phosphate. ATP + D-Fructose <=> ADP + D-Fructose 6-phosphate (R00760, EC 2.7.1.4). Catalysed by fructokinase: PODO_07235, PODO_08435.

## Modules complete in this genome
UDP-Glc biosynthesis, Glc => UDP-Glc (M00549)
UDP-Gal biosynthesis, Gal => UDP-Gal (M00554)
dTDP-L-Rha biosynthesis, Glc-1P => dTDP-L-Rha (M00793)
UDP-GlcNAc biosynthesis, prokaryotes, Fru-6P => UDP-GlcNAc (M00909)
UDP-MurNAc biosynthesis, Fru-6P => UDP-MurNAc (M00995)
UDP-ManNAc3NAcA biosynthesis, UDP-GlcNAc => UDP-ManNAc3NAcA (M01035)
